# Ascorbate and aldarate metabolism - Chitinophaga sp. XS-30
KEGG pathway chit00053
Organism: Chitinophaga sp. XS-30 (Prokaryotes > Bacteria > Bacteroidota > Chitinophaga)
The steps and any description are KEGG's general ones. This genome's genes are matched to them by orthology.
Class: Metabolism > Carbohydrate metabolism

[Reactions]
- UDP-glucose => UDP-glucuronate. UDP-glucose + H2O + 2 NAD+ <=> UDP-glucuronate + 2 NADH + 2 H+ (R00286, EC 1.1.1.22). Catalysed by UDPglucose 6-dehydrogenase: FW415_05970, FW415_23360.
- L-Gulonate <=> L-Gulono-1,4-lactone. L-Gulono-1,4-lactone + H2O <=> L-Gulonate (R02933, EC 3.1.1.17). Catalysed by gluconolactonase: FW415_04835, FW415_10250.
- L-Ribulose 5-phosphate <=> D-Xylulose 5-phosphate (R05850, EC 5.1.3.4). Catalysed by L-ribulose-5-phosphate 4-epimerase: araD (FW415_20255).
- myo-Inositol => D-Glucuronate. myo-Inositol + Oxygen <=> D-Glucuronate + H2O (R01184, EC 1.13.99.1). Catalysed by inositol oxygenase: FW415_13595.
- D-Glucuronolactone <=> D-Glucarate. D-Glucuronolactone + NAD+ + 2 H2O <=> D-Glucarate + NADH + H+ (R02957, EC 1.2.1.3). Catalysed by aldehyde dehydrogenase (NAD+): FW415_05460.
- 2,5-Dioxopentanoate <=> 2-Oxoglutarate. 2,5-Dioxopentanoate + NADP+ + H2O <=> 2-Oxoglutarate + NADPH + H+ (R00264, EC 1.2.1.26, 1.2.1.3). Catalysed by aldehyde dehydrogenase (NAD+): FW415_05460; 2,5-dioxopentanoate dehydrogenase: FW415_20290.
- D-Galactaro-1,4-lactone <=> 5-Dehydro-4-deoxy-D-glucarate (R10847, EC 5.5.1.27). Catalysed by D-galactarolactone cycloisomerase: FW415_11695.
